One subsystem of filtered-Reactions.tbl (DriesClose/Validation-PaRMMoSaHN), a genome-scale metabolic model of an organism or community that the file does not name: 13 reactions and 4 genes.

1. Adenosine aminohydrolase, EC 3.5.4.4
   H+ + H2O + Adenosine => NH3 + Inosine  (cytosol)
   Genes: OCPOBL_11065 or OCPOBL_15875

2. inosine:phosphate alpha-D-ribosyltransferase, EC 2.4.2.1
   Phosphate + Inosine <=> Ribose 1-phosphate + HYXN  (cytosol)
   Genes: OCPOBL_14015 or OCPOBL_15865

3. Deoxyinosine:orthophosphate ribosyltransferase, EC 2.4.2.1
   Phosphate + Deoxyinosine <=> HYXN + deoxyribose-1-phosphate  (cytosol)
   Genes: OCPOBL_14015 or OCPOBL_15865

4. Deoxyguanosine:orthophosphate ribosyltransferase, EC 2.4.2.1
   Phosphate + Deoxyguanosine <=> Guanine + deoxyribose-1-phosphate  (cytosol)
   Genes: OCPOBL_14015 or OCPOBL_15865

5. guanosine:phosphate alpha-D-ribosyltransferase, EC 2.4.2.1
   Phosphate + Guanosine <=> Ribose 1-phosphate + Guanine  (cytosol)
   Genes: OCPOBL_14015 or OCPOBL_15865

6. Adenosine:phosphate alpha-D-ribosyltransferase, EC 2.4.2.1
   Phosphate + Adenosine <=> Adenine + Ribose 1-phosphate  (cytosol)
   Genes: OCPOBL_14015 or OCPOBL_15865

7. Deoxyadenosine:orthophosphate ribosyltransferase, EC 2.4.2.1
   Phosphate + Deoxyadenosine <=> Adenine + deoxyribose-1-phosphate  (cytosol)
   Genes: OCPOBL_14015 or OCPOBL_15865

8. deoxyuridine:orthophosphate 2-deoxy-D-ribosyltransferase, EC 2.4.2.1
   Phosphate + Deoxyuridine <=> Uracil + deoxyribose-1-phosphate  (cytosol)
   Genes: OCPOBL_14015 or OCPOBL_15865

9. purine-nucleoside:phosphate ribosyltransferase, EC 2.4.2.1
   Phosphate + Nebularine <=> Ribose 1-phosphate + Purine  (cytosol)
   Genes: OCPOBL_14015 or OCPOBL_15865

10. N-Ribosylnicotinamide:orthophosphate ribosyltransferase, EC 2.4.2.1
   Phosphate + N-Ribosylnicotinamide => H+ + Ribose 1-phosphate + Nicotinamide  (cytosol)
   Genes: OCPOBL_14015 or OCPOBL_15865

11. Nicotinate D-ribonucleoside:orthophosphate ribosyltransferase, EC 2.4.2.1
   Phosphate + Nicotinate D-ribonucleoside => H+ + Ribose 1-phosphate + Niacin  (cytosol)
   Genes: OCPOBL_14015 or OCPOBL_15865

12. Xanthosine:orthophosphate ribosyltransferase, EC 2.4.2.1
   Phosphate + Xanthosine => Ribose 1-phosphate + XAN  (cytosol)
   Genes: OCPOBL_14015 or OCPOBL_15865

13. Deoxyadenosine aminohydrolase, EC 3.5.4.4
   H+ + H2O + Deoxyadenosine => NH3 + Deoxyinosine  (cytosol)
   Genes: OCPOBL_11065 or OCPOBL_15875

Genes: OCPOBL_11065, OCPOBL_15875, OCPOBL_14015, OCPOBL_15865

Subsystem: purine deoxyribonucleosides degradation I